One subsystem of miBC2022_Anaerotardibacter_muris_CLA_AA_M13-draft (thh32/MiMiC2), a genome-scale metabolic model of an organism or community that the file does not name: 3 reactions and 4 genes.

- L-Serine → Pyruvate + NH3 in the cytosol. L-serine ammonia-lyase (EC 4.3.1.19, 4.2.1.16), encoded by NODE_8_length_82720_cov_50.464068_51002_50070.
- L-Threonine → NH3 + 2-Oxobutyrate in the cytosol. L-threonine ammonia-lyase (2-oxobutanoate-forming) (EC 4.3.1.19, 4.2.1.16), encoded by NODE_8_length_82720_cov_50.464068_50984_49995.
- H+ + ATP + Isobutyrate ⇌ ADP + 2-Methylpropionyl phosphate in the cytosol. ATP:branched-chain-fatty-acid 1-phosphotransferase (EC 2.7.2.7, 2.7.2.1, 2.7.2.15, 2.7.2.14), encoded by NODE_1_length_475860_cov_74.251346_102922_104127 or NODE_3_length_236490_cov_50.923722_112778_113968.

Genes: NODE_8_length_82720_cov_50.464068_51002_50070, NODE_8_length_82720_cov_50.464068_50984_49995, NODE_1_length_475860_cov_74.251346_102922_104127, NODE_3_length_236490_cov_50.923722_112778_113968

Subsystem: L-threonine degradation I